AGORA2 Cutibacterium acnes HL072PA1: Vitamin B6 metabolism
Organism: Cutibacterium acnes HL072PA1
10 reactions and 12 genes.

reaction | equation | compartment | EC | gene rule | PMID
E4PD: Erythrose 4-phosphate dehydrogenase | D-Erythrose 4-phosphate + H2O + NAD+ <-> 4-Phospho-D-erythronate + 2 H+ + NADH | cytosol | 1.2.1.72 | 765074.3.1207.peg | -
PERD: Erythronate 4-phosphate (4per) dehydrogenase | 4-Phospho-D-erythronate + NAD+ <-> H+ + NADH + 2-Oxo-3-hydroxy-4-phosphobutanoate | cytosol | 1.1.1.290 | 765074.3.1667_4.peg | -
OHPBAT: O-Phospho-4-hydroxy-L-threonine:2-oxoglutarate aminotransferase | L-glutamate + 2-Oxo-3-hydroxy-4-phosphobutanoate <-> 2-Oxoglutarate + O-Phospho-4-hydroxy-L-threonine | cytosol | 2.6.1.52 | 765074.3.2403.peg | -
4HTHRS: 4-Hydroxy-L-threonine synthase | H2O + O-Phospho-4-hydroxy-L-threonine -> 4-Hydroxy-L-threonine + phosphate | cytosol | 4.2.3.1 | WP_002518907.1 or HMPREF9572_RS03705 | -
PLPS: Pyridoxine biosynthesis glutamine amidotransferase | Glyceraldehyde 3-phosphate + L-glutamine + D-ribulose 5-phosphate(2-) -> L-glutamate + 3 H2O + H+ + phosphate + Pyridoxal 5-phosphate | cytosol | 2.4.2.- | HMPREF9572_RS05135 or HMPREF9572_RS05140 | -
PYDAMK: Pyridoxamine Kinase | ATP + Pyridoxamine -> ADP + H+ + Pyridoxamine 5-phosphate | cytosol | 2.7.1.35 | (WP_002524933.1 or HMPREF9572_RS03850) or (HMPREF9572_RS03710 or WP_002516845.1) | -
PYAM5POr: Pyridoxamine 5-Phosphate Oxidase | H2O + O2 + Pyridoxamine 5-phosphate -> Hydrogen peroxide + Ammonium + Pyridoxal 5-phosphate | cytosol | 1.4.3.5 | WP_002514275.1 | -
PYDXK: Pyridoxal Kinase | ATP + Pyridoxal -> ADP + H+ + Pyridoxal 5-phosphate | cytosol | 2.7.1.35 | (WP_002524933.1 or HMPREF9572_RS03850) or (WP_002516845.1 or HMPREF9572_RS03710) | -
PYDXNK: Pyridoxine Kinase | ATP + Pyridoxine -> ADP + H+ + Pyridoxine 5-phosphate | cytosol | 2.7.1.35 | (WP_002524933.1 or HMPREF9572_RS03850) or (HMPREF9572_RS03710 or WP_002516845.1) | -
PDX5PO2: pyridoxine 5-phosphate oxidase (anaerboic | NAD+ + Pyridoxine 5-phosphate -> H+ + NADH + Pyridoxal 5-phosphate | cytosol | 1.4.3.5 | - | -